A KEGG organism pathway
Organism: Chlamydia psittaci CP3 (Prokaryotes > Bacteria > Chlamydiota > Chlamydia)
Genes are placed on KEGG's reference pathway by orthology. The organism may not use every step.

## Reaction sequence 1
(1) Phosphoenolpyruvate + D-Erythrose 4-phosphate => 2-Dehydro-3-deoxy-D-arabino-heptonate 7-phosphate. Phosphoenolpyruvate + D-Erythrose 4-phosphate + H2O <=> 2-Dehydro-3-deoxy-D-arabino-heptonate 7-phosphate + Orthophosphate (R01826, EC 2.5.1.54). Catalysed by 3-deoxy-7-phosphoheptulonate synthase: aroG (B711_0296).
(2) 2-Dehydro-3-deoxy-D-arabino-heptonate 7-phosphate => 3-Dehydroquinate. 2-Dehydro-3-deoxy-D-arabino-heptonate 7-phosphate <=> 3-Dehydroquinate + Orthophosphate (R03083, EC 4.2.3.4). Catalysed by 3-dehydroquinate synthase: aroB (B711_0835).
(3) 3-Dehydroquinate <=> 3-Dehydroshikimate. 3-Dehydroquinate <=> 3-Dehydroshikimate + H2O (R03084, EC 4.2.1.10). Catalysed by 3-dehydroquinate dehydratase / shikimate dehydrogenase: aroE (B711_0836).
(4) 3-Dehydroshikimate <=> Shikimate. Shikimate + NADP+ <=> 3-Dehydroshikimate + NADPH + H+ (R02413, EC 1.1.1.25). Catalysed by 3-dehydroquinate dehydratase / shikimate dehydrogenase: aroE.
(5) Shikimate => Shikimate 3-phosphate. ATP + Shikimate <=> ADP + Shikimate 3-phosphate (R02412, EC 2.7.1.71). Catalysed by shikimate kinase: B711_0833.
(6) Shikimate 3-phosphate <=> 5-O-(1-Carboxyvinyl)-3-phosphoshikimate. Phosphoenolpyruvate + Shikimate 3-phosphate <=> Orthophosphate + 5-O-(1-Carboxyvinyl)-3-phosphoshikimate (R03460, EC 2.5.1.19). Catalysed by 3-phosphoshikimate 1-carboxyvinyltransferase: B711_0832.
(7) 5-O-(1-Carboxyvinyl)-3-phosphoshikimate => Chorismate. 5-O-(1-Carboxyvinyl)-3-phosphoshikimate <=> Chorismate + Orthophosphate (R01714, EC 4.2.3.5). Catalysed by chorismate synthase: aroC (B711_0834).

## Further reactions
- Phenylpyruvate <=> L-Phenylalanine. L-Phenylalanine + 2-Oxoglutarate <=> Phenylpyruvate + L-Glutamate (R00694, EC 2.6.1.1). Catalysed by aspartate aminotransferase: B711_0007.
- 3-(4-Hydroxyphenyl)pyruvate <=> L-Tyrosine. L-Tyrosine + 2-Oxoglutarate <=> 3-(4-Hydroxyphenyl)pyruvate + L-Glutamate (R00734, EC 2.6.1.1). Catalysed by aspartate aminotransferase: B711_0007.

The pathway described above: Phenylalanine, tyrosine and tryptophan biosynthesis - Chlamydia psittaci CP3
KEGG pathway cpsc00400
Class: Metabolism > Amino acid metabolism

## Modules complete in this genome
- Shikimate pathway, phosphoenolpyruvate + erythrose-4P => chorismate (M00022)
